Gut microbiome atlas model msp_0109: Histidine metabolism
Organism: [Clostridium] scindens 2 (metagenomic species pangenome msp_0109)
11 reactions.
The model file names no subsystems; reactions are grouped by the subsystem or pathway that their identifiers have in BiGG, VMH, KEGG or MetaCyc, so a group may be only a fragment of its pathway.

1. 1-(5-Phospho-D-ribosyl)-ATP:pyrophosphate phosphoribosyl-transferase, EC 2.4.2.17
   ATP + PRPP -> PPi + Phosphoribosyl-ATP  (cytosol)

2. Phosphoribosyl-ATP pyrophosphohydrolase, EC 3.6.1.31
   H2O + Phosphoribosyl-ATP -> PPi + Phosphoribosyl-AMP  (cytosol)

3. 1-(5-phospho-D-ribosyl)-AMP 1,6-hydrolase, EC 3.5.4.19
   H2O + Phosphoribosyl-AMP <-> phosphoribosylformiminoaicar-phosphate  (cytosol)

4. N-(5'-Phospho-D-ribosylformimino)-5-amino-1-, EC 5.3.1.16
   phosphoribosylformiminoaicar-phosphate <-> phosphoribulosylformimino-AICAR-phosphate  (cytosol)

5. Imidazole-glycerol-3-phosphate synthase, EC 2.4.2.-, 4.1.3.-, 4.3.2.10
   L-Glutamine + phosphoribulosylformimino-AICAR-phosphate -> L-Glutamate + H+ + D-erythro-imidazol-glycerol-phosphate + AICAR  (cytosol)

6. 5-Formiminotetrahydrofolate:L-glutamate N-formiminotransferase, EC 2.1.2.5
   L-Glutamate + 5-Formiminotetrahydrofolate <-> Tetrahydrofolate + N-Formimino-L-glutamate  (cytosol)

7. 5-Amino-2-oxopentanoate:2-oxoglutarate aminotransferase, EC 2.6.1.9
   2-Oxoglutarate + L-histidinol-phosphate <-> L-Glutamate + imidazole acetol-phosphate  (cytosol)

8. D-erythro-1-(Imidazol-4-yl)glycerol 3-phosphate hydro-lyase, EC 4.2.1.19
   D-erythro-imidazol-glycerol-phosphate -> H2O + imidazole acetol-phosphate  (cytosol)

9. 4-imidazolone-5-propanoate amidohydrolase, EC 3.5.2.7
   H2O + 4-Imidazolone-5-propanoate -> N-Formimino-L-glutamate  (cytosol)

10. L-Histidinol-phosphate phosphohydrolase, EC 3.1.3.15
   H2O + L-histidinol-phosphate -> Phosphate + H+ + L-Histidinol  (cytosol)

11. Imidazole acetaldehyde:NAD+ oxidoreductase, EC 1.2.1.3
   H2O + NAD + Imidazole acetaldehyde -> NADH + 2 H+ + 4-Imidazoleacetate  (cytosol)